glyphosate degradation III in Ectocarpus
Subsystem of fwgem Ectocarpus sp6 SP, a genome-scale metabolic model of Ectocarpus. It holds 3 reactions and 12 genes.

- adenine + 5-phospho-α-D-ribose 1-diphosphate => AMP + diphosphate in the cytosol. AMP:pyrophosphate phosphoribosyltransferase, encoded by (Ecto_sp6_S_contig19_5505_1) or (Ecto_sp6_S_contig28_8474_1).
- H2O + diphosphate => 2 phosphate + H+ in the cytosol. Pyrophosphate phosphohydrolase, encoded by (Ecto_sp6_S_contig157_4327_1) or (Ecto_sp6_S_contig100_709_1) or (Ecto_sp6_S_contig100_710_1) or (Ecto_sp6_S_contig23_7274_1) or (Ecto_sp6_S_contig92_18382_1) or (Ecto_sp6_S_contig23_7114_1) or (Ecto_sp6_S_contig31_9362_1) or (Ecto_sp6_S_contig2_5746_1).
- 5-phospho-α-D-ribose 1,2-cyclic phosphate + H2O => H+ + α-D-ribose 1,5-bisphosphate in the cytosol. phosphoribosyl 1,2-cyclic phosphodiesterase, encoded by (Ecto_sp6_S_contig4_11464_1) or (Ecto_sp6_S_contig2_5909_1).

Genes: Ecto_sp6_S_contig19_5505_1, Ecto_sp6_S_contig28_8474_1, Ecto_sp6_S_contig157_4327_1, Ecto_sp6_S_contig100_709_1, Ecto_sp6_S_contig100_710_1, Ecto_sp6_S_contig23_7274_1, Ecto_sp6_S_contig92_18382_1, Ecto_sp6_S_contig23_7114_1, Ecto_sp6_S_contig31_9362_1, Ecto_sp6_S_contig2_5746_1, Ecto_sp6_S_contig4_11464_1, Ecto_sp6_S_contig2_5909_1